AGORA2 Enterococcus faecium VAN 345: Purine catabolism
Organism: Enterococcus faecium VAN 345
8 reactions and 7 genes.

1. 5aizc decarboxylase (5AIZCDC), EC 4.1.1.21
   5-amino-1-(5-phospho-D-ribosyl)imidazole-4-carboxylate + proton -> 5-amino-1-(5-phospho-D-ribosyl)imidazole + Carbon dioxide  (cytosol)
   Genes: (SM3_RS15470 and SM3_RS15465) or SM3_RS15465 or SM3_RS15470
   MetaNetX MNXR81638

2. adenosine hydrolase (ADNUC), EC 3.2.2.8
   Adenosine + Water -> Adenine + D-ribose  (cytosol)
   Genes: SM3_RS16290
   MetaNetX MNXR68287

3. Purine-Nucleoside Phosphorylase (Deoxyadenosine) (PUNP2), EC 2.4.2.1
   2-deoxyadenosine + hydrogenphosphate <-> 2-Deoxy-D-ribose 1-phosphate + Adenine  (cytosol)
   Genes: SM3_RS04490 or SM3_RS04485
   Rhea 27745; KEGG R02557; MetaNetX MNXR103344

4. Purine-Nucleoside Phosphorylase (Deoxyguanosine) (PUNP4), EC 2.4.2.1, 2.4.2.4
   Deoxyguanosine + hydrogenphosphate <-> 2-Deoxy-D-ribose 1-phosphate + Guanine  (cytosol)
   Genes: SM3_RS04485 or SM3_RS04490
   Rhea 27741; KEGG R01969; MetaNetX MNXR103346

5. Purine-Nucleoside Phosphorylase (Deoxyinosine) (PUNP6), EC 2.4.2.1, 2.4.2.4
   Deoxyinosine + hydrogenphosphate <-> 2-Deoxy-D-ribose 1-phosphate + Hypoxanthine  (cytosol)
   Genes: SM3_RS04485 or SM3_RS04490
   Rhea 27753; KEGG R02748; MetaNetX MNXR103348

6. Purine-Nucleoside Phosphorylase (Inosine) (PUNP5), EC 2.4.2.1, 2.4.2.15
   Inosine + hydrogenphosphate <-> Hypoxanthine + alpha-D-Ribose 1-phosphate  (cytosol)
   Genes: SM3_RS04485 or SM3_RS04490
   Rhea 27649; KEGG R01863; MetaNetX MNXR103347

7. Purine-Nucleoside Phosphorylase (Guanosine) (PUNP3), EC 2.4.2.1, 2.4.2.15
   Guanosine + hydrogenphosphate <-> Guanine + alpha-D-Ribose 1-phosphate  (cytosol)
   Genes: SM3_RS04485 or SM3_RS04490
   Rhea 13236; KEGG R02147; MetaNetX MNXR103345

8. xanthine phosphoribosyltransferase (XPPT), EC 2.4.2.22, 2.4.2.8
   5-Phospho-alpha-D-ribose 1-diphosphate + Xanthine -> Diphosphate + Xanthosine 5-phosphate  (cytosol)
   Genes: SM3_RS07565 or SM3_RS15480
   KEGG R02142; MetaNetX MNXR105243

Genes: SM3_RS15470, SM3_RS15465, SM3_RS16290, SM3_RS04490, SM3_RS04485, SM3_RS07565, SM3_RS15480